One subsystem of AGORA2 Staphylococcus aureus M0408, a genome-scale metabolic model of Staphylococcus aureus M0408, version 2.01: 189 reactions and 141 genes (part 2 of 2).

reaction | equation | compartment | EC | gene rule | PMID
Glycine Reversible Transport via Proton Symport | Glycine [extracellular space] + H+ [extracellular space] <-> Glycine [cytosol] + H+ [cytosol] | several | - | 1157028.3.1009_7.peg or 1157028.3.1530_7.peg | -
H2O Transport via Diffusion | H2O [extracellular space] <-> H2O [cytosol] | several | - | - | -
h2s transport (diffusion) | Hydrogen sulfide [extracellular space] <-> Hydrogen sulfide [cytosol] | several | - | - | -
Heme transport via ABC system | ATP [cytosol] + H2O [cytosol] + Protoheme [extracellular space] -> ADP [cytosol] + H+ [cytosol] + Protoheme [cytosol] + phosphate [cytosol] | several | 3.6.3.41 | (SYY_RS07465 or SYY_RS15265 or SYY_RS04830) and SYY_RS04825 and SYY_RS04820 | -
Mercury (Hg+2) ABC transporter | ATP [cytosol] + H2O [cytosol] + Hg2+ [cytosol] -> ADP [cytosol] + H+ [cytosol] + Hg2+ [extracellular space] + phosphate [cytosol] | several | - | SYY_RS08590 | -
Transport of L-Histidine by Y+ Transporter | L-histidine [cytosol] <-> L-histidine [extracellular space] | several | - | 1157028.3.249_16.peg | -
Hydroxymethylpyrimidine transport via ABC | 4-Amino-5-hydroxymethyl-2-methylpyrimidine [extracellular space] + ATP [cytosol] + H2O [cytosol] -> 4-Amino-5-hydroxymethyl-2-methylpyrimidine [cytosol] + ADP [cytosol] + H+ [cytosol] + phosphate [cytosol] | several | - | 1157028.3.2197_29.peg | -
L-isoleucine reversible transport via proton symport | H+ [extracellular space] + L-isoleucine [extracellular space] <-> H+ [cytosol] + L-isoleucine [cytosol] | several | - | SYY_RS07115 or SYY_RS13340 or SYY_RS06540 | -
Transport of L-Isoleucine  via Sodium Symport | L-isoleucine [extracellular space] + Sodium [extracellular space] -> L-isoleucine [cytosol] + Sodium [cytosol] | several | - | 1157028.3.1835_27.peg or 1157028.3.470_27.peg | -
Inosine Transport in via Proton Symport, Reversible | H+ [extracellular space] + Inosine [extracellular space] <-> H+ [cytosol] + Inosine [cytosol] | several | - | SYY_RS17555 | -
Lactose transport via PEP:Pyr PTS | Lactose [extracellular space] + Phosphoenolpyruvate [cytosol] -> Lactose 6-phosphate [cytosol] + Pyruvate [cytosol] | several | 2.8.3.1 | SYY_RS04895 or SYY_RS04900 or SYY_RS04895 | -
L-leucine reversible transport via proton symport | H+ [extracellular space] + L-leucine [extracellular space] <-> H+ [cytosol] + L-leucine [cytosol] | several | - | SYY_RS06540 or SYY_RS13340 or SYY_RS07115 | -
Transport of L-Leucine via Sodium Symport | L-leucine [extracellular space] + Sodium [extracellular space] -> L-leucine [cytosol] + Sodium [cytosol] | several | - | 1157028.3.1835_27.peg or 1157028.3.470_27.peg | -
L-lysine transport out via proton antiport (cytoplasm to extracellular) | H+ [extracellular space] + L-lysine [cytosol] -> H+ [cytosol] + L-lysine [extracellular space] | several | - | SYY_RS16050 | -
L-Lactate Reversible Transport via Proton Symport | H+ [extracellular space] + L-lactate [extracellular space] <-> H+ [cytosol] + L-lactate [cytosol] | several | - | SYY_RS05755 or SYY_RS07490 | -
na1[c]/malate symporter | L-malate [extracellular space] + Sodium [extracellular space] <-> L-malate [cytosol] + Sodium [cytosol] | several | - | SYY_RS07930 | -
L-malate reversible transport via proton symport | H+ [extracellular space] + L-malate [extracellular space] <-> H+ [cytosol] + L-malate [cytosol] | several | - | SYY_RS07930 | -
maltohexaose transport via ABC system | ATP [cytosol] + H2O [cytosol] + Maltohexaose [extracellular space] -> ADP [cytosol] + H+ [cytosol] + Maltohexaose [cytosol] + phosphate [cytosol] | several | - | SYY_RS07015 or SYY_RS07010 or SYY_RS07025 or SYY_RS07020 | -
Maltotriose transport via ABC system | ATP [cytosol] + H2O [cytosol] + maltotriose [extracellular space] -> ADP [cytosol] + H+ [cytosol] + maltotriose [cytosol] + phosphate [cytosol] | several | 3.6.3 | SYY_RS07015 and SYY_RS07020 and SYY_RS07025 and SYY_RS07010 | -
maltose transport via ABC system | ATP [cytosol] + H2O [cytosol] + Maltose [extracellular space] -> ADP [cytosol] + H+ [cytosol] + Maltose [cytosol] + phosphate [cytosol] | several | 3.6.3.19 | SYY_RS07025 or SYY_RS07025 or (SYY_RS07015 and SYY_RS07020 and SYY_RS07010) | -
maltose transport via PEP:Pyr PTS | Maltose [extracellular space] + Phosphoenolpyruvate [cytosol] -> Maltose 6-phosphate [cytosol] + Pyruvate [cytosol] | several | - | SYY_RS06880 and SYY_RS15035 and SYY_RS06880 and unknown gene | -
Mannose-6-phosphate transport via phosphate antiport | D-Mannose 6-phosphate [extracellular space] + 2 phosphate [cytosol] -> D-Mannose 6-phosphate [cytosol] + 2 phosphate [extracellular space] | several | - | SYY_RS06985 | -
mannose transport via ABC transporter | ATP [cytosol] + H2O [cytosol] + D-Mannose [extracellular space] -> ADP [cytosol] + H+ [cytosol] + D-Mannose [cytosol] + phosphate [cytosol] | several | - | - | -
D-mannose transport via PEP:Pyr PTS | D-Mannose [extracellular space] + Phosphoenolpyruvate [cytosol] -> D-Mannose 6-phosphate [cytosol] + Pyruvate [cytosol] | several | - | SYY_RS08190 and SYY_RS08190 and SYY_RS15035 and SYY_RS08190 and unknown gene | -
L-methionyl-L-alanine transport via ABC system | ATP [cytosol] + H2O [cytosol] + L-methionyl-L-alanine [extracellular space] -> ADP [cytosol] + H+ [cytosol] + L-methionyl-L-alanine [cytosol] + phosphate [cytosol] | several | - | (SYY_RS15550 or SYY_RS15525) or (SYY_RS15560 or SYY_RS15515) or (SYY_RS15555 or SYY_RS15530) or SYY_RS09005 or (SYY_RS15545 or SYY_RS15540 or SYY_RS06905) | -
D-methionine transport via ABC system | ATP [cytosol] + H2O [cytosol] + D-Methionine [extracellular space] -> ADP [cytosol] + H+ [cytosol] + D-Methionine [cytosol] + phosphate [cytosol] | several | - | (SYY_RS09310 or SYY_RS15960) and (SYY_RS15955 or SYY_RS09315) and unknown gene | -
L-methionine S-oxide transport via ABC system | ATP [cytosol] + H2O [cytosol] + L-Methionine Sulfoxide [extracellular space] -> ADP [cytosol] + H+ [cytosol] + L-Methionine Sulfoxide [cytosol] + phosphate [cytosol] | several | - | (SYY_RS15960 or SYY_RS09310) and unknown gene and (SYY_RS15955 or SYY_RS09315) | -
L-methionine R-oxide transport via ABC system | ATP [cytosol] + H2O [cytosol] + L-methionine-R-sulfoxide [extracellular space] -> ADP [cytosol] + H+ [cytosol] + L-methionine-R-sulfoxide [cytosol] + phosphate [cytosol] | several | - | (SYY_RS15960 or SYY_RS09310) and unknown gene and (SYY_RS15955 or SYY_RS09315) | -
L-methionine transport via ABC system | ATP [cytosol] + H2O [cytosol] + L-methionine [extracellular space] -> ADP [cytosol] + H+ [cytosol] + L-methionine [cytosol] + phosphate [cytosol] | several | - | 1157028.3.1041_23.peg or 1157028.3.1043_25.peg or 1157028.3.767_26.peg or 1157028.3.769_28.peg | -
L-methionine reversible transport via proton symport | H+ [extracellular space] + L-methionine [extracellular space] <-> H+ [cytosol] + L-methionine [cytosol] | several | - | 1157028.3.259.peg | -
Menaquinone Secretion/ Uptake (Menaquinone 8) | Menaquinone 8 [cytosol] <-> Menaquinone 8 [extracellular space] | several | - | - | -
mannitol transport via PEP:Pyr PTS | D-Mannitol [extracellular space] + Phosphoenolpyruvate [cytosol] -> D-Mannitol 1-phosphate [cytosol] + Pyruvate [cytosol] | several | - | SYY_RS15035 and SYY_RS04700 and SYY_RS04690 and unknown gene and SYY_RS04690 | -
manganese transport via ABC system | ATP [cytosol] + H2O [cytosol] + Mn2+ [extracellular space] -> ADP [cytosol] + H+ [cytosol] + Mn2+ [cytosol] + phosphate [cytosol] | several | 3.6.3.35 | SYY_RS16885 and unknown gene and SYY_RS16890 and SYY_RS16880 | -
manganese transport in via proton symport | H+ [extracellular space] + Mn2+ [extracellular space] -> H+ [cytosol] + Mn2+ [cytosol] | several | - | SYY_RS14930 | -
Menaquinone 7 secretion | Menaquinone 7 [cytosol] -> Menaquinone 7 [extracellular space] | several | - | - | -
Nicotinic acid transport by proton symport reversible | H+ [cytosol] + Nicotinate [cytosol] <-> H+ [extracellular space] + Nicotinate [extracellular space] | several | - | - | -
sodium transport out via proton antiport | H+ [extracellular space] + Sodium [cytosol] -> H+ [cytosol] + Sodium [extracellular space] | several | - | (SYY_RS09140 or SYY_RS16900 or SYY_RS15430) or (SYY_RS05410 and (SYY_RS16900 or SYY_RS15430 or SYY_RS09140)) | -
Nicotinamide transport by proton symport reversible | H+ [cytosol] + Nicotinamide [cytosol] <-> H+ [extracellular space] + Nicotinamide [extracellular space] | several | - | - | -
Transport of Ammonium ion | Ammonium [extracellular space] <-> Ammonium [cytosol] | several | 3.2.1.18 | - | -
nickel transport via ABC system | ATP [cytosol] + H2O [cytosol] + nickel [extracellular space] -> ADP [cytosol] + H+ [cytosol] + nickel [cytosol] + phosphate [cytosol] | several | 3.6.3.24 | SYY_RS07915 | -
nitrate transport in via proton symport | H+ [extracellular space] + Nitrate [extracellular space] -> H+ [cytosol] + Nitrate [cytosol] | several | - | SYY_RS05855 | -
nitrate transport in via nitrite antiport | Nitrite [cytosol] + Nitrate [extracellular space] -> Nitrite [extracellular space] + Nitrate [cytosol] | several | - | 1157028.3.326_15.peg | -
O2 transport in via diffusion | O2 [extracellular space] -> O2 [cytosol] | several | - | - | -
Lead (Pb+2) ABC transporter | ATP [cytosol] + H2O [cytosol] + Lead [cytosol] -> ADP [cytosol] + H+ [cytosol] + Lead [extracellular space] + phosphate [cytosol] | several | - | SYY_RS08590 | -
pimelate transport via diffusion, reversible | Pimelate [extracellular space] <-> Pimelate [cytosol] | several | - | - | -
phosphate transport via ABC system | ATP [cytosol] + H2O [cytosol] + phosphate [extracellular space] -> ADP [cytosol] + H+ [cytosol] + 2 phosphate [cytosol] | several | 3.6.3.27 | SYY_RS13440 and SYY_RS13435 and SYY_RS13430 and SYY_RS13425 | -
PIt6b irreversible | H+ [extracellular space] + phosphate [extracellular space] -> H+ [cytosol] + phosphate [cytosol] | several | - | SYY_RS16730 | -
PIt7ir | 3 Sodium [extracellular space] + phosphate [extracellular space] -> 3 Sodium [cytosol] + phosphate [cytosol] | several | - | SYY_RS07505 | -
Pantothenate sodium symporter | Sodium [extracellular space] + (R)-Pantothenate [extracellular space] -> Sodium [cytosol] + (R)-Pantothenate [cytosol] | several | - | 1157028.3.1247_1.peg | -
Diphosphate export via proton symport | H+ [cytosol] + Diphosphate [cytosol] -> H+ [extracellular space] + Diphosphate [extracellular space] | several | - | SYY_RS16730 | -
Transport of Proline via Pat4 | L-proline [extracellular space] <-> L-proline [cytosol] | several | - | SYY_RS17300 | -
L proline transport in via proton symport | H+ [extracellular space] + L-proline [extracellular space] -> H+ [cytosol] + L-proline [cytosol] | several | - | SYY_RS17300 | -
Na+/Proline-L Symporter | Sodium [extracellular space] + L-proline [extracellular space] -> Sodium [cytosol] + L-proline [cytosol] | several | - | SYY_RS10330 | -
Putrescine-ABC transport | ATP [cytosol] + H2O [cytosol] + Putrescine [extracellular space] -> ADP [cytosol] + H+ [cytosol] + phosphate [cytosol] + Putrescine [cytosol] | several | 3.6.3.31 | unknown genes and SYY_RS14945 and unknown gene and SYY_RS14950 and SYY_RS14955 and SYY_RS14960 | -
riboflavin transport in via proton symport reversible | H+ [extracellular space] + Riboflavin [extracellular space] <-> H+ [cytosol] + Riboflavin [cytosol] | several | - | SYY_RS12885 | -
salicin transport via PEP:Pyr PTS | Phosphoenolpyruvate [cytosol] + Salicin [extracellular space] -> Pyruvate [cytosol] + Salicin 6-phosphate [cytosol] | several | - | SYY_RS15035 and unknown genes | -
D sorbitol transport via PEPPyr PTS | Phosphoenolpyruvate [cytosol] + D-glucitol [extracellular space] -> Pyruvate [cytosol] + D-Sorbitol 6-phosphate [cytosol] | several | - | unknown genes and SYY_RS15035 and unknown genes | -
L-serine reversible transport via proton symport | H+ [extracellular space] + L-serine [extracellular space] <-> H+ [cytosol] + L-serine [cytosol] | several | - | SYY_RS11880 or SYY_RS09145 | -
Siroheme transport via ABC system | ATP [cytosol] + H2O [cytosol] + Siroheme [extracellular space] -> ADP [cytosol] + H+ [cytosol] + phosphate [cytosol] + Siroheme [cytosol] | several | - | - | -
sulfate transport in via proton symport | H+ [extracellular space] + sulfate [extracellular space] <-> H+ [cytosol] + sulfate [cytosol] | several | - | - | -
spermidine transport via ABC system | ATP [cytosol] + H2O [cytosol] + Spermidine [extracellular space] -> ADP [cytosol] + H+ [cytosol] + phosphate [cytosol] + Spermidine [cytosol] | several | 3.6.3.31 | unknown genes and SYY_RS14945 and unknown gene and SYY_RS14950 and SYY_RS14960 and SYY_RS14955 | -
succinate transport via proton symport | H+ [extracellular space] + Succinate [extracellular space] <-> H+ [cytosol] + Succinate [cytosol] | several | - | - | -
sucrose transport via PEP:Pyr PTS | Phosphoenolpyruvate [cytosol] + Sucrose [extracellular space] -> Pyruvate [cytosol] + Sucrose 6-phosphate [cytosol] | several | 2.7.1.69 | unknown gene and SYY_RS05810 and SYY_RS15035 and SYY_RS05810 | -
Thymidine Transport in via Proton Symport Reversible | H+ [extracellular space] + Thymidine [extracellular space] <-> H+ [cytosol] + Thymidine [cytosol] | several | - | SYY_RS17555 | -
Thymidine Transport in via Sodium Symport | Sodium [extracellular space] + Thymidine [extracellular space] -> Sodium [cytosol] + Thymidine [cytosol] | several | - | SYY_RS06505 | -
thiamine transport via ABC system | ATP [cytosol] + H2O [cytosol] + Thiamin [extracellular space] -> ADP [cytosol] + H+ [cytosol] + phosphate [cytosol] + Thiamin [cytosol] | several | - | - | -
Thiamine Transprot (Passive - Red Blood Cell) | Thiamin [extracellular space] <-> Thiamin [cytosol] | several | - | - | -
Trimethylamine N-oxide transport via proton symport, reversible | H+ [extracellular space] + Trimethylamine N-oxide [extracellular space] <-> H+ [cytosol] + Trimethylamine N-oxide [cytosol] | several | - | - | -
Trimethylamine transport via proton symport, reversible | H+ [extracellular space] + trimethylamine [extracellular space] <-> H+ [cytosol] + trimethylamine [cytosol] | several | - | - | -
trehalose transport via PEP:Pyr PTS | Phosphoenolpyruvate [cytosol] + Trehalose [extracellular space] -> Pyruvate [cytosol] + alpha,alpha-Trehalose 6-phosphate [cytosol] | several | 2.7.1.69 | SYY_RS15035 and SYY_RS09370 and SYY_RS09370 and unknown gene | -
uracil transport in via proton symport | H+ [extracellular space] + uracil [extracellular space] -> H+ [cytosol] + uracil [cytosol] | several | - | SYY_RS14460 | -
Urea Transport via Facilitate Diffusion | Urea [extracellular space] <-> Urea [cytosol] | several | - | SYY_RS05345 | -
Uridine Transport in via Proton Symport Reversible | H+ [extracellular space] + Uridine [extracellular space] <-> H+ [cytosol] + Uridine [cytosol] | several | - | SYY_RS17555 | -
Uridine Transport in via Sodium Symport | Sodium [extracellular space] + Uridine [extracellular space] -> Sodium [cytosol] + Uridine [cytosol] | several | - | SYY_RS06505 | -
L-valine reversible transport via proton symport | H+ [extracellular space] + L-valine [extracellular space] <-> H+ [cytosol] + L-valine [cytosol] | several | - | SYY_RS07115 or SYY_RS13340 or SYY_RS06540 | -
L-Valine Transport in via Sodium Symport | Sodium [extracellular space] + L-valine [extracellular space] -> Sodium [cytosol] + L-valine [cytosol] | several | - | 1157028.3.1835_27.peg or 1157028.3.470_27.peg | -
xanthine transport in via proton symport | H+ [extracellular space] + Xanthine [extracellular space] -> H+ [cytosol] + Xanthine [cytosol] | several | - | 1157028.3.389.peg | -
zinc transport via ABC system | ATP [cytosol] + H2O [cytosol] + Zinc [extracellular space] -> ADP [cytosol] + H+ [cytosol] + phosphate [cytosol] + Zinc [cytosol] | several | 3.6.3.5 | SYY_RS12520 and SYY_RS12525 and unknown gene | -
Major Facilitator (Mfs) Tcdb:2.A.18.6.3 | L-glutamate [extracellular space] + Sodium [extracellular space] -> L-glutamate [cytosol] + Sodium [cytosol] | several | - | SYY_RS05625 | -
Free Diffusion | formaldehyde [extracellular space] <-> formaldehyde [cytosol] | several | - | - | -
Y+Lat2 Utilized Transport | L-arginine [extracellular space] + Ornithine [cytosol] <-> L-arginine [cytosol] + Ornithine [extracellular space] | several | - | 1157028.3.2103.peg or 1157028.3.818.peg | -
Major Facilitator(MFS) TCDB:2.A.1.14.6 | Chloride [extracellular space] <-> Chloride [cytosol] | several | - | - | -
7-Aminoclonazepam transport, reversible, hypothetical reaction | 7-Aminoclonazepam [extracellular space] <-> 7-Aminoclonazepam [cytosol] | several | - | - | -
7-Amino Nitrozepam transport, reversible, hypothetical reaction | 7-Amino Nitrozepam [extracellular space] <-> 7-Amino Nitrozepam [cytosol] | several | - | - | -
Chloramphenicol transport, reversible, hypothetical reaction | Chloramphenicol [extracellular space] <-> Chloramphenicol [cytosol] | several | - | - | -
Clonazepam transport, reversible, hypothetical reaction | Clonazepam [extracellular space] <-> Clonazepam [cytosol] | several | - | - | -
Nitrosochloramphenicol transport, reversible, hypothetical reaction | Nitrosochloramphenicol [extracellular space] <-> Nitrosochloramphenicol [cytosol] | several | - | - | -
Nitrazepam transport, reversible, hypothetical reaction | Nitrazepam, Benzalin, Neozepam [extracellular space] <-> Nitrazepam, Benzalin, Neozepam [cytosol] | several | - | - | -
Adenosylcobalamin transport via ABC system | Adenosylcobalamin [extracellular space] + ATP [cytosol] + H2O [cytosol] -> Adenosylcobalamin [cytosol] + ADP [cytosol] + H+ [cytosol] + phosphate [cytosol] | several | - | 1157028.3.2586_55.peg | -
Release of B12 by SIMPle Diffusion | Adenosylcobalamin [cytosol] -> Adenosylcobalamin [extracellular space] | several | - | - | -
Cob(1)alamin transport via ABC system | ATP [cytosol] + Cob(I)alamin [extracellular space] + H2O [cytosol] -> ADP [cytosol] + Cob(I)alamin [cytosol] + H+ [cytosol] + phosphate [cytosol] | several | 3.6.3.33 | - | -
Cobalamin secretion | Cob(I)alamin [cytosol] -> Cob(I)alamin [extracellular space] | several | - | - | -
Copper transport via ABC system | ATP [cytosol] + Cu2+ [extracellular space] + H2O [cytosol] -> ADP [cytosol] + Cu2+ [cytosol] + H+ [cytosol] + phosphate [cytosol] | several | 3.6.3.4 | SYY_RS08590 | -
Copper export via ATPase | ATP [cytosol] + Cu2+ [cytosol] + H2O [cytosol] -> ADP [cytosol] + Cu2+ [extracellular space] + H+ [cytosol] + phosphate [cytosol] | several | 3.6.3, 3.6.3.4 | SYY_RS08590 | -
H+/K+ Gastric/Non-Gastric P-ATPase And ABC ATPase | ATP [cytosol] + H2O [cytosol] + potassium [extracellular space] -> ADP [cytosol] + H+ [extracellular space] + potassium [cytosol] + phosphate [cytosol] | several | 3.6.3.10, 3.6.3.12 | SYY_RS04315 or (SYY_RS04320 or SYY_RS04325) or SYY_RS04310 | -
potassium transport via uniport reversible (facilitated diffusion) | potassium [extracellular space] <-> potassium [cytosol] | several | - | - | -
potassium proton antiporter irreversible | H+ [extracellular space] + potassium [cytosol] -> H+ [cytosol] + potassium [extracellular space] | several | - | SYY_RS15015 | -
ammonium transport out via K+ antiport | potassium [cytosol] + Ammonium [extracellular space] -> potassium [extracellular space] + Ammonium [cytosol] | several | - | SYY_RS09755 | -
magnesium transport via ABC system | ATP [cytosol] + H2O [cytosol] + magnesium [extracellular space] -> ADP [cytosol] + H+ [cytosol] + magnesium [cytosol] + phosphate [cytosol] | several | 3.6.3.2 | - | -
magnesium transport in/out via permease (no H+) | magnesium [cytosol] <-> magnesium [extracellular space] | several | - | SYY_RS05635 or SYY_RS05805 | -
D-ribose transport out via ABC system | ATP [cytosol] + H2O [cytosol] + D-ribose [cytosol] -> ADP [cytosol] + H+ [cytosol] + phosphate [cytosol] + D-ribose [extracellular space] | several | - | unknown gene and SYY_RS06735 and unknown genes | -
D-ribose transport via ABC system | ATP [cytosol] + H2O [cytosol] + D-ribose [extracellular space] -> ADP [cytosol] + H+ [cytosol] + phosphate [cytosol] + D-ribose [cytosol] | several | 3.6.3.17 | unknown genes and SYY_RS06735 and unknown gene) or SYY_RS06730 | -

Subsystem: Transport, extracellular